A KEGG organism pathway
Organism: Bacillus thuringiensis HD-771 (Prokaryotes > Bacteria > Bacilli > Bacillus)
Projected from a reference pathway through KEGG orthologs, so not all of it need apply to this organism.

[Reaction sequence 1 (genes listed for only part of it)]
1. Formaldehyde => Glycerone. Reaction R01440. No gene is listed for this step.
2. Glycerone => Glycerone phosphate. ATP + Glycerone <=> ADP + Glycerone phosphate (R01011, EC 2.7.1.29). Catalysed by triose/dihydroxyacetone kinase / FAD-AMP lyase (cyclizing): BTG_16090.
3. Glycerone phosphate <=> D-Fructose 1,6-bisphosphate. D-Fructose 1,6-bisphosphate <=> Glycerone phosphate + D-Glyceraldehyde 3-phosphate (R01068, EC 4.1.2.13). Catalysed by fructose-bisphosphate aldolase, class II: BTG_21705.
4. D-Fructose 1,6-bisphosphate => D-Fructose 6-phosphate. D-Fructose 1,6-bisphosphate + H2O <=> D-Fructose 6-phosphate + Orthophosphate (R00762, EC 3.1.3.11). Catalysed by fructose-1,6-bisphosphatase II: BTG_24030, glpX (BTG_21720).

[Reaction sequence 2 (genes listed for only part of it)]
1. 3-Phospho-D-glycerate => 3-Phosphonooxypyruvate. 3-Phospho-D-glycerate + NAD+ <=> 3-Phosphonooxypyruvate + NADH + H+ (R01513, EC 1.1.1.95). Catalysed by D-3-phosphoglycerate dehydrogenase / 2-oxoglutarate reductase: BTG_03190.
2. 3-Phosphonooxypyruvate => O-Phospho-L-serine. O-Phospho-L-serine + 2-Oxoglutarate <=> 3-Phosphonooxypyruvate + L-Glutamate (R04173, EC 2.6.1.52). Catalysed by phosphoserine aminotransferase: BTG_03185.
3. O-Phospho-L-serine => L-Serine. Reaction R00582. No gene is listed for this step.

[Further reactions]
  Glycine => L-Serine. 5,10-Methylenetetrahydrofolate + Glycine + H2O <=> Tetrahydrofolate + L-Serine (R00945, EC 2.1.2.1). Catalysed by glycine hydroxymethyltransferase: glyA (BTG_21815).
  2-Phospho-D-glycerate <=> Phosphoenolpyruvate. 2-Phospho-D-glycerate <=> Phosphoenolpyruvate + H2O (R00658, EC 4.2.1.11). Catalysed by enolase 1/2/3: eno (BTG_23060).
  Oxaloacetate => (S)-Malate. (S)-Malate + NAD+ <=> Oxaloacetate + NADH + H+ (R00342, EC 1.1.1.37). Catalysed by malate dehydrogenase: BTG_25900.
  Acetate <=> Acetyl phosphate. ATP + Acetate <=> ADP + Acetyl phosphate (R00315, EC 2.7.2.1). Catalysed by acetate kinase: BTG_25675.
  Acetyl phosphate <=> Acetyl-CoA. Acetyl-CoA + Orthophosphate <=> CoA + Acetyl phosphate (R00230, EC 2.3.1.8). Catalysed by phosphate acetyltransferase: eutD (BTG_21450).
  Acetate <=> Acetyl-CoA. ATP + Acetate + CoA <=> AMP + Diphosphate + Acetyl-CoA (R00235, EC 6.2.1.1). Catalysed by acetyl-CoA synthetase: BTG_06990, BTG_25550, BTG_25635.
  (2R)-3-Sulfolactate => 3-Sulfopyruvate. (2R)-3-Sulfolactate + NAD+ <=> 3-Sulfopyruvate + NADH + H+ (R07136, EC 1.1.1.37). Catalysed by malate dehydrogenase: BTG_25900.
  D-Fructose 6-phosphate => D-Fructose 1,6-bisphosphate. ATP + D-Fructose 6-phosphate <=> ADP + D-Fructose 1,6-bisphosphate (R00756, EC 2.7.1.11). Catalysed by 6-phosphofructokinase 1: BTG_25865.
  L-Serine => 5,10-Methylenetetrahydromethanopterin. L-Serine + 5,6,7,8-Tetrahydromethanopterin <=> 5,10-Methylenetetrahydromethanopterin + Glycine + H2O (R09099, EC 2.1.2.1). Catalysed by glycine hydroxymethyltransferase: glyA.
  2-Phospho-D-glycerate <=> 3-Phospho-D-glycerate (R01518, EC 5.4.2.11, 5.4.2.12). Catalysed by 2,3-bisphosphoglycerate-dependent phosphoglycerate mutase: BTG_00655, gpmA (BTG_07815), BTG_12255, BTG_23990, BTG_09625; 2,3-bisphosphoglycerate-independent phosphoglycerate mutase: BTG_23055.
  Formate => CO2. Formate + NAD+ <=> H+ + CO2 + NADH (R00519, EC 1.17.1.9). Catalysed by formate dehydrogenase major subunit: BTG_01515, BTG_18205.
  S-(Hydroxymethyl)glutathione => S-Formylglutathione. S-(Hydroxymethyl)glutathione + NAD+ <=> S-Formylglutathione + NADH + H+ (R06983, EC 1.1.1.284). Catalysed by S-(hydroxymethyl)glutathione dehydrogenase / alcohol dehydrogenase: BTG_03760.

[Compounds on the reference map, across all species]
CO2; Pyruvate; Acetyl-CoA; Acetate; Oxaloacetate; Glycine; Glyoxylate; Formate; L-Serine; Formaldehyde; Phosphoenolpyruvate; L-Tyrosine; D-Fructose 6-phosphate; Tetrahydrofolate; Glycerone phosphate; D-Glyceraldehyde 3-phosphate; Methanol; 5,10-Methylenetetrahydrofolate; (S)-Malate; Hydroxypyruvate; Glycerone; 3-Phospho-D-glycerate; D-Ribulose 5-phosphate; Methylamine; Acetyl phosphate; D-Xylulose 5-phosphate; CO; D-Glycerate; 2-Oxoadipate; D-Fructose 1,6-bisphosphate; Tyramine; Dimethylamine; Trimethylamine; Sulfoacetaldehyde; 2-Phospho-D-glycerate; Methanofuran; Coenzyme F420; Formylmethanofuran; O-Phospho-L-serine; S-Formylglutathione; N-Methyl-L-glutamate; Reduced coenzyme F420; Trimethylamine N-oxide; 5,6,7,8-Tetrahydromethanopterin; 5-Formyl-5,6,7,8-tetrahydromethanopterin; Methane; 3-Phosphonooxypyruvate; Coenzyme M; 2-(Methylthio)ethanesulfonate; 5,10-Methenyltetrahydromethanopterin; L-Malyl-CoA; 5,10-Methylenetetrahydromethanopterin; 5-Methyl-5,6,7,8-tetrahydromethanopterin; Coenzyme B; 5-Amino-6-(1-D-ribitylamino)uracil; Coenzyme M 7-mercaptoheptanoylthreonine-phosphate heterodisulfide; 3-Sulfopyruvate; D-arabino-Hex-3-ulose 6-phosphate; (2R)-O-Phospho-3-sulfolactate; (2R)-3-Sulfolactate; S-(Hydroxymethyl)glutathione; (R)-(Homo)2-citrate; 2-Oxopimelate; 2-Oxosuberate; 7-Oxoheptanoic acid; 7-Mercaptoheptanoic acid; 7-Mercaptoheptanoylthreonine; (-)-threo-Iso(homo)2-citrate; (R)-(Homo)3-citrate; (-)-threo-Iso(homo)3-citrate; 5-Methyl-H4SPT; Tetrahydrosarcinapterin; Coenzyme F420-3; Coenzyme F420-1; Coenzyme F420-0; 7,8-Didemethyl-8-hydroxy-5-deazariboflavin; (2S)-Lactyl-2-diphospho-5'-guanosine; (2S)-2-Phospholactate; cis-(Homo)2-aconitate; cis-(Homo)3-aconitate; gamma-Glutamyltyramine; (5-Formylfuran-3-yl)methyl phosphate; [5-(Aminomethyl)furan-3-yl]methyl phosphate; [5-(Aminomethyl)furan-3-yl]methyl diphosphate; (4-{4-[2-(gamma-L-Glutamylamino)ethyl]phenoxymethyl}furan-2-yl)methanamine; 5-Amino-5-(4-hydroxybenzyl)-6-(D-ribitylimino)-5,6-dihydrouracil; Dehydro coenzyme F420-0; Enolpyruvoyl-2-diphospho-5'-guanosine

The pathway described above: Methane metabolism - Bacillus thuringiensis HD-771
KEGG pathway bti00680
Class: Metabolism > Energy metabolism

Methane is metabolized principally by methanotrophs and methanogens in the global carbon cycle. Methanotrophs consume methane as the only source of carbon, while methanogens produce methane as a metabolic byproduct. Methylotrophs, which are microorganisms that can obtain energy for growth by oxidizing one-carbon compounds, such as methanol and methane, are situated between methanotrophs and methanogens. Methanogens can obtain energy for growth by converting a limited number of substrates to methane under anaerobic conditions. Three types of methanogenic pathways are known: CO2 to methane, methanol to methane, and acetate to methane. Methanogens use 2-mercaptoethanesulfonate (CoM; coenzyme M) as the terminal methyl carrier in methanogenesis and have four enzymes for CoM biosynthesis. Coenzyme B-Coenzyme M heterodisulfide reductase (Hdr), requiring for the final reaction steps of methanogenic pathway, is divided into two types: cytoplasmic HdrABC in most methanogens and membrane-bound HdrED in Methanosarcina species. In methanotrophs and methyltrophs methane is oxidized to form formaldehyde, which is at the diverging point for further oxidation to CO2 for energy source and assimilation for biosynthesis. There are three pathways that convert formaldehyde to C2 or C3 compounds: serine pathway, ribulose monophosphate pathway, and xylulose monophosphate pathway. The first two pathways are found in prokaryotes and the third is found in yeast. As a special case of methylotrophs, various amines can be used as carbon sources in trimethylamine metabolism.

[Related pathways]
  Glycolysis / Gluconeogenesis; Pentose phosphate pathway; Glycine, serine and threonine metabolism; Lysine biosynthesis; Glyoxylate and dicarboxylate metabolism; Other carbon fixation pathways; Riboflavin metabolism; Folate biosynthesis; Nitrogen metabolism; Sulfur metabolism
